One subsystem of Mada106 (Talon-Jost/SynCom), a genome-scale metabolic model of an organism or community that the file does not name: 43 reactions and 18 genes.

1. 2,5-dioxopentanoate:NADP+ 5-oxidoreductase, EC 1.2.1.26
   H2O + NADP + 2,5-Dioxopentanoate ⇌ 2 H+ + 2-Oxoglutarate + NADPH  (cytosol)
   Genes: gnl_DSMZ_unitig_0_quiver_consensus_1021411_1022826 or gnl_DSMZ_unitig_0_quiver_consensus_1032980_1034398 or gnl_DSMZ_unitig_0_quiver_consensus_1567961_1566486 or gnl_DSMZ_unitig_0_quiver_consensus_2459018_2457528 or gnl_DSMZ_unitig_0_quiver_consensus_2879809_2881311 or gnl_DSMZ_unitig_0_quiver_consensus_3071914_3070475 or gnl_DSMZ_unitig_0_quiver_consensus_3193510_3192083

2. Ethanol:NAD+ oxidoreductase, EC 1.1.1.1
   NAD + Ethanol ⇌ H+ + NADH + Acetaldehyde  (cytosol)
   Genes: gnl_DSMZ_unitig_0_quiver_consensus_2879521_2878382

3. Acetaldehyde:NAD+ oxidoreductase, EC 1.2.1.5
   H2O + NAD + Acetaldehyde → 2 H+ + NADH + Acetate  (cytosol)
   Genes: gnl_DSMZ_unitig_0_quiver_consensus_1021363_1022832 or gnl_DSMZ_unitig_0_quiver_consensus_1032980_1034398 or gnl_DSMZ_unitig_0_quiver_consensus_1567961_1566486 or gnl_DSMZ_unitig_0_quiver_consensus_2459042_2457567 or gnl_DSMZ_unitig_0_quiver_consensus_2879809_2881311 or gnl_DSMZ_unitig_0_quiver_consensus_3071914_3070475

4. Acetate:CoA ligase (AMP-forming), EC 6.2.1.1
   ATP + CoA + Acetate → PPi + H+ + AMP + Acetyl-CoA  (cytosol)
   Genes: gnl_DSMZ_unitig_0_quiver_consensus_2694344_2696239

5. ATP:acetate adenylyltransferase, EC 6.2.1.1
   ATP + Acetate → PPi + Acetyl adenylate  (cytosol)
   Genes: gnl_DSMZ_unitig_0_quiver_consensus_2694344_2696239

6. acetyl adenylate:CoA acetyltransferase, EC 6.2.1.1
   CoA + Acetyl adenylate → H+ + AMP + Acetyl-CoA  (cytosol)
   Genes: gnl_DSMZ_unitig_0_quiver_consensus_2694344_2696239

7. 3-aminopropanal:NAD+ oxidoreductase, EC 1.2.1.19, 1.5.1.35
   2 H+ + NADH + beta-Alanine ⇌ H2O + NAD + 3-Aminopropanal  (cytosol)
   Genes: gnl_DSMZ_unitig_0_quiver_consensus_1021417_1022817 or gnl_DSMZ_unitig_0_quiver_consensus_1032980_1034398 or gnl_DSMZ_unitig_0_quiver_consensus_1567961_1566486 or gnl_DSMZ_unitig_0_quiver_consensus_2459042_2457567 or gnl_DSMZ_unitig_0_quiver_consensus_2879809_2881311 or gnl_DSMZ_unitig_0_quiver_consensus_3071914_3070475

8. Glycerol:NAD+ oxidoreductase, EC 1.1.1.21, 1.1.1.139
   NAD + Glycerol ⇌ H+ + NADH + D-Glyceraldehyde  (cytosol)
   Genes: gnl_DSMZ_unitig_0_quiver_consensus_2879521_2878382 or gnl_DSMZ_unitig_0_quiver_consensus_3015558_3014731 or gnl_DSMZ_unitig_0_quiver_consensus_3145534_3146394

9. D-Glyceraldehyde:NAD+ oxidoreductase, EC 1.2.1.3, 1.1.1.70
   H2O + NAD + D-Glyceraldehyde → 2 H+ + NADH + Glycerate  (cytosol)
   Genes: gnl_DSMZ_unitig_0_quiver_consensus_1021411_1022826 or gnl_DSMZ_unitig_0_quiver_consensus_1032980_1034398 or gnl_DSMZ_unitig_0_quiver_consensus_1567961_1566486 or gnl_DSMZ_unitig_0_quiver_consensus_2879809_2881311 or gnl_DSMZ_unitig_0_quiver_consensus_3071914_3070475

10. 4-Aminobutyraldehyde:NAD+ oxidoreductase, EC 1.2.1.3, 1.1.1.70
   H2O + NADP + 4-Aminobutanal → 2 H+ + NADPH + GABA  (cytosol)
   Genes: gnl_DSMZ_unitig_0_quiver_consensus_1021411_1022826 or gnl_DSMZ_unitig_0_quiver_consensus_1032980_1034398 or gnl_DSMZ_unitig_0_quiver_consensus_1567961_1566486 or gnl_DSMZ_unitig_0_quiver_consensus_2879809_2881311 or gnl_DSMZ_unitig_0_quiver_consensus_3071914_3070475

11. Retinol:NAD+ oxidoreductase, EC 1.1.1.105
   NAD + Retinol ⇌ H+ + NADH + Retinal  (cytosol)
   Genes: gnl_DSMZ_unitig_0_quiver_consensus_251566_252099 or gnl_DSMZ_unitig_0_quiver_consensus_2879521_2878382

12. Propane-1,3-diol:NAD+ 1-oxidoreductase, EC 1.1.1.202
   H+ + NADH + Propanal ⇌ NAD + Optal  (cytosol)
   Genes: gnl_DSMZ_unitig_0_quiver_consensus_2871294_2872535 or gnl_DSMZ_unitig_0_quiver_consensus_2879521_2878382

13. 4-aminobutanal:NAD+ 1-oxidoreductase, EC 1.2.1.19, 1.5.1.35
   H2O + NAD + 4-Aminobutanal → 2 H+ + NADH + GABA  (cytosol)
   Genes: gnl_DSMZ_unitig_0_quiver_consensus_1021417_1022817 or gnl_DSMZ_unitig_0_quiver_consensus_1032980_1034398 or gnl_DSMZ_unitig_0_quiver_consensus_1567961_1566486 or gnl_DSMZ_unitig_0_quiver_consensus_2879809_2881311 or gnl_DSMZ_unitig_0_quiver_consensus_3071914_3070475

14. Phenylethylalcohol:NAD+ oxidoreductase, EC 1.1.1.1
   NAD + 2-phenylethanol ⇌ H+ + NADH + alpha-Tolualdehyde  (cytosol)
   Genes: gnl_DSMZ_unitig_0_quiver_consensus_2879521_2878382

15. Indole-3-acetaldehyde:NAD+ oxidoreductase, EC 1.2.1.3, 1.1.1.70
   H2O + NAD + Indoleacetaldehyde ⇌ 2 H+ + NADH + Indoleacetate  (cytosol)
   Genes: gnl_DSMZ_unitig_0_quiver_consensus_1021411_1022826 or gnl_DSMZ_unitig_0_quiver_consensus_1032980_1034398 or gnl_DSMZ_unitig_0_quiver_consensus_1567961_1566486 or gnl_DSMZ_unitig_0_quiver_consensus_2879809_2881311 or gnl_DSMZ_unitig_0_quiver_consensus_3071914_3070475

16. 2-Propyn-1-al:NAD+ oxidoreductase, EC 1.2.1.3, 1.1.1.70
   H2O + NAD + 2-Propyn-1-al ⇌ 2 H+ + NADH + Propynoate  (cytosol)
   Genes: gnl_DSMZ_unitig_0_quiver_consensus_1021411_1022826 or gnl_DSMZ_unitig_0_quiver_consensus_1032980_1034398 or gnl_DSMZ_unitig_0_quiver_consensus_1567961_1566486 or gnl_DSMZ_unitig_0_quiver_consensus_2879809_2881311 or gnl_DSMZ_unitig_0_quiver_consensus_3071914_3070475

17. D-Glucuronolactone:NAD+ oxidoreductase, EC 1.2.1.3, 1.1.1.70
   2 H2O + NAD + Glucurone → 3 H+ + NADH + D-Glucarate  (cytosol)
   Genes: gnl_DSMZ_unitig_0_quiver_consensus_1021411_1022826 or gnl_DSMZ_unitig_0_quiver_consensus_1032980_1034398 or gnl_DSMZ_unitig_0_quiver_consensus_1567961_1566486 or gnl_DSMZ_unitig_0_quiver_consensus_2879809_2881311 or gnl_DSMZ_unitig_0_quiver_consensus_3071914_3070475

18. 4-Trimethylammoniobutanal:NAD+ 1-oxidoreductase, EC 1.2.1.47
   H2O + NAD + 4-Trimethylammoniobutanal ⇌ 2 H+ + NADH + gamma-butyrobetaine  (cytosol)
   Genes: gnl_DSMZ_unitig_0_quiver_consensus_1021411_1022826 or gnl_DSMZ_unitig_0_quiver_consensus_1032977_1034404 or gnl_DSMZ_unitig_0_quiver_consensus_1567967_1566525 or gnl_DSMZ_unitig_0_quiver_consensus_2459018_2457528 or gnl_DSMZ_unitig_0_quiver_consensus_2879809_2881311 or gnl_DSMZ_unitig_0_quiver_consensus_3071914_3070475 or gnl_DSMZ_unitig_0_quiver_consensus_3193510_3192083

19. 3,4-Dihydroxyphenylacetaldehyde:NAD+ oxidoreductase, EC 1.2.1.29
   H2O + NAD + Protocatechuatealdehyde ⇌ 2 H+ + NADH + Homoprotocatechuate  (cytosol)
   Genes: gnl_DSMZ_unitig_0_quiver_consensus_1021363_1022832 or gnl_DSMZ_unitig_0_quiver_consensus_1032980_1034398 or gnl_DSMZ_unitig_0_quiver_consensus_1567961_1566486 or gnl_DSMZ_unitig_0_quiver_consensus_2459042_2457567 or gnl_DSMZ_unitig_0_quiver_consensus_2879809_2881311 or gnl_DSMZ_unitig_0_quiver_consensus_3071914_3070475

20. (S)-Methylmalonate semialdehyde:NAD+ oxidoreductase, EC 1.2.1.3, 1.1.1.70
   H2O + NAD + 3-Oxo-2-methylpropanoate ⇌ 2 H+ + NADH + Methylmalonate  (cytosol)
   Genes: gnl_DSMZ_unitig_0_quiver_consensus_1021411_1022826 or gnl_DSMZ_unitig_0_quiver_consensus_1032980_1034398 or gnl_DSMZ_unitig_0_quiver_consensus_1567961_1566486 or gnl_DSMZ_unitig_0_quiver_consensus_2879809_2881311 or gnl_DSMZ_unitig_0_quiver_consensus_3071914_3070475

21. Imidazole acetaldehyde:NAD+ oxidoreductase, EC 1.2.1.3, 1.1.1.70
   H2O + NAD + Imidazole acetaldehyde ⇌ 2 H+ + NADH + 4-Imidazoleacetate  (cytosol)
   Genes: gnl_DSMZ_unitig_0_quiver_consensus_1021411_1022826 or gnl_DSMZ_unitig_0_quiver_consensus_1032980_1034398 or gnl_DSMZ_unitig_0_quiver_consensus_1567961_1566486 or gnl_DSMZ_unitig_0_quiver_consensus_2879809_2881311 or gnl_DSMZ_unitig_0_quiver_consensus_3071914_3070475

22. 4-Hydroxyphenylethanol:NAD+ oxidoreductase, EC 1.1.1.1
   NAD + Tyrosol ⇌ H+ + NADH + 4-Hydroxyphenylacetaldehyde  (cytosol)
   Genes: gnl_DSMZ_unitig_0_quiver_consensus_2879521_2878382

23. rxn03282, EC 1.1.1.1
   NAD + 5beta-Cholestane-3alpha,7alpha,26-triol ⇌ H+ + NADH + 3alpha,7alpha-Dihydroxy-5beta-cholestan-26-al  (cytosol)
   Genes: gnl_DSMZ_unitig_0_quiver_consensus_2879521_2878382

24. 3alpha,7alpha-Dihydroxy-5beta-cholestan-26-al:NAD+ oxidoreductase, EC 1.2.1.3, 1.1.1.70
   H2O + NAD + 3alpha,7alpha-Dihydroxy-5beta-cholestan-26-al ⇌ 2 H+ + NADH + 3alpha,7alpha-Dihydroxy-5beta-cholestanate  (cytosol)
   Genes: gnl_DSMZ_unitig_0_quiver_consensus_1021411_1022826 or gnl_DSMZ_unitig_0_quiver_consensus_1032980_1034398 or gnl_DSMZ_unitig_0_quiver_consensus_1567961_1566486 or gnl_DSMZ_unitig_0_quiver_consensus_2879809_2881311 or gnl_DSMZ_unitig_0_quiver_consensus_3071914_3070475

25. 3,4-Dihydroxyphenylethyleneglycol:NAD+ oxidoreductase, EC 1.1.1.1
   NAD + 3,4-Dihydroxyphenylethyleneglycol ⇌ H+ + NADH + 3,4-Dihydroxymandelaldehyde  (cytosol)
   Genes: gnl_DSMZ_unitig_0_quiver_consensus_2879521_2878382

26. 3,4-Dihydroxymandelaldehyde:NAD+ oxidoreductase, EC 1.2.1.5
   H2O + NAD + 3,4-Dihydroxymandelaldehyde ⇌ 2 H+ + NADH + Dihydroxymandelic acid  (cytosol)
   Genes: gnl_DSMZ_unitig_0_quiver_consensus_1021363_1022832 or gnl_DSMZ_unitig_0_quiver_consensus_1032980_1034398 or gnl_DSMZ_unitig_0_quiver_consensus_1567961_1566486 or gnl_DSMZ_unitig_0_quiver_consensus_2459042_2457567 or gnl_DSMZ_unitig_0_quiver_consensus_2879809_2881311 or gnl_DSMZ_unitig_0_quiver_consensus_3071914_3070475

27. 3-Methoxy-4-hydroxyphenylglycolaldehyde:NAD+ oxidoreductase, EC 1.2.1.5
   H2O + NAD + 3-Methoxy-4-hydroxyphenylglycolaldehyde ⇌ 2 H+ + NADH + Vanillylmandelic acid  (cytosol)
   Genes: gnl_DSMZ_unitig_0_quiver_consensus_1021363_1022832 or gnl_DSMZ_unitig_0_quiver_consensus_1032980_1034398 or gnl_DSMZ_unitig_0_quiver_consensus_1567961_1566486 or gnl_DSMZ_unitig_0_quiver_consensus_2459042_2457567 or gnl_DSMZ_unitig_0_quiver_consensus_2879809_2881311 or gnl_DSMZ_unitig_0_quiver_consensus_3071914_3070475

28. 5-Hydroxyindoleacetaldehyde:NAD+ oxidoreductase, EC 1.2.1.3, 1.1.1.70
   H2O + NAD + 5-Hydroxyindoleacetaldehyde ⇌ 2 H+ + NADH + 5-Hydroxyindoleacetate  (cytosol)
   Genes: gnl_DSMZ_unitig_0_quiver_consensus_1021411_1022826 or gnl_DSMZ_unitig_0_quiver_consensus_1032980_1034398 or gnl_DSMZ_unitig_0_quiver_consensus_1567961_1566486 or gnl_DSMZ_unitig_0_quiver_consensus_2879809_2881311 or gnl_DSMZ_unitig_0_quiver_consensus_3071914_3070475

29. N4-Acetylaminobutanal:NAD+ oxidoreductase, EC 1.2.1.3, 1.1.1.70
   H2O + NAD + N4-Acetylaminobutanal ⇌ 2 H+ + NADH + 4-Acetamidobutanoate  (cytosol)
   Genes: gnl_DSMZ_unitig_0_quiver_consensus_1021411_1022826 or gnl_DSMZ_unitig_0_quiver_consensus_1032980_1034398 or gnl_DSMZ_unitig_0_quiver_consensus_1567961_1566486 or gnl_DSMZ_unitig_0_quiver_consensus_2879809_2881311 or gnl_DSMZ_unitig_0_quiver_consensus_3071914_3070475

30. Chloroacetaldehyde:NAD+ oxidoreductase, EC 1.2.1.3, 1.1.1.70
   H2O + NAD + 2-Chloroethanal ⇌ 2 H+ + NADH + Chloroacetic acid  (cytosol)
   Genes: gnl_DSMZ_unitig_0_quiver_consensus_1021411_1022826 or gnl_DSMZ_unitig_0_quiver_consensus_1032980_1034398 or gnl_DSMZ_unitig_0_quiver_consensus_1567961_1566486 or gnl_DSMZ_unitig_0_quiver_consensus_2879809_2881311 or gnl_DSMZ_unitig_0_quiver_consensus_3071914_3070475

31. 3-Methylbutanol:NAD(P) oxidoreductase, EC 1.1.1.1
   NAD + Isoamyl alcohol ⇌ H+ + NADH + 3-Methylbutanal  (cytosol)
   Genes: gnl_DSMZ_unitig_0_quiver_consensus_2879521_2878382

32. Aldehyde:NAD+ oxidoreductase, EC 1.2.1.3, 1.1.1.70
   H2O + NAD + Perillaldehyde ⇌ 2 H+ + NADH + Perillic acid  (cytosol)
   Genes: gnl_DSMZ_unitig_0_quiver_consensus_1021411_1022826 or gnl_DSMZ_unitig_0_quiver_consensus_1032980_1034398 or gnl_DSMZ_unitig_0_quiver_consensus_1567961_1566486 or gnl_DSMZ_unitig_0_quiver_consensus_2879809_2881311 or gnl_DSMZ_unitig_0_quiver_consensus_3071914_3070475

33. 1-hydroxymethylnaphthalene:NAD+ oxidoreductase, EC 1.1.1.1
   NAD + 1-Naphthalenemethanol ⇌ H+ + NADH + 1-Naphthaldehyde  (cytosol)
   Genes: gnl_DSMZ_unitig_0_quiver_consensus_2879521_2878382

34. (2-naphthyl)methanol:NAD+ oxidoreductase, EC 1.1.1.1
   NAD + (2-Naphthyl)methanol ⇌ H+ + NADH + 2-Naphthaldehyde  (cytosol)
   Genes: gnl_DSMZ_unitig_0_quiver_consensus_2879521_2878382

35. Trichloroethanol:NAD+ oxidoreductase, EC 1.1.1.1
   H+ + NADH + Chloral hydrate → H2O + NAD + Trichloroethanol  (cytosol)
   Genes: gnl_DSMZ_unitig_0_quiver_consensus_2879521_2878382

36. 1-octanal dehydrogenase (NAD+), EC 1.2.1.3, 1.1.1.70
   H2O + NAD + octanal ⇌ 2 H+ + NADH + octanoate  (cytosol)
   Genes: gnl_DSMZ_unitig_0_quiver_consensus_1021411_1022826 or gnl_DSMZ_unitig_0_quiver_consensus_1032980_1034398 or gnl_DSMZ_unitig_0_quiver_consensus_1567961_1566486 or gnl_DSMZ_unitig_0_quiver_consensus_2879809_2881311 or gnl_DSMZ_unitig_0_quiver_consensus_3071914_3070475

37. fatty aldehyde dehydrogenase, EC 1.2.1.3, 1.1.1.70
   H2O + NAD + 1-Octanal ⇌ 2 H+ + NADH + octanoate  (cytosol)
   Genes: gnl_DSMZ_unitig_0_quiver_consensus_1021411_1022826 or gnl_DSMZ_unitig_0_quiver_consensus_1032980_1034398 or gnl_DSMZ_unitig_0_quiver_consensus_1567961_1566486 or gnl_DSMZ_unitig_0_quiver_consensus_2879809_2881311 or gnl_DSMZ_unitig_0_quiver_consensus_3071914_3070475

38. alcophosphamide:NAD+ oxidoreductase, EC 1.1.1.1
   H+ + NADH + Aldophosphamide ⇌ NAD + Alcophosphamide  (cytosol)
   Genes: gnl_DSMZ_unitig_0_quiver_consensus_2879521_2878382

39. 2-phenyl-1,3-propanediol monocarbamate:NAD+ oxidoreductase, EC 1.1.1.1
   NAD + 2-Phenyl-1,3-propanediol monocarbamate ⇌ H+ + NADH + 3-Carbamoyl-2-phenylpropionaldehyde  (cytosol)
   Genes: gnl_DSMZ_unitig_0_quiver_consensus_2879521_2878382

40. 4-hydroxy-5-phenyltetrahydro-1,3-oxazin-2-one:NAD+ oxidoreductase, EC 1.1.1.1
   NAD + 4-Hydroxy-5-phenyltetrahydro-1,3-oxazin-2-one ⇌ H+ + NADH + 5-Phenyl-1,3-oxazinane-2,4-dione  (cytosol)
   Genes: gnl_DSMZ_unitig_0_quiver_consensus_2879521_2878382

41. trans-3-Chloro-2-propene-1-ol:NAD+ oxidoreductase, EC 1.1.1.1
   NAD + trans-3-Chloro-2-propene-1-ol ⇌ H+ + NADH + 3-Chloroallyl aldehyde  (cytosol)
   Genes: gnl_DSMZ_unitig_0_quiver_consensus_2879521_2878382

42. cis-3-Chloro-2-propene-1-ol:NAD+ oxidoreductase, EC 1.1.1.1
   NAD + cis-3-Chloro-2-propene-1-ol ⇌ H+ + NADH + cis-3-Chloroallyl aldehyde  (cytosol)
   Genes: gnl_DSMZ_unitig_0_quiver_consensus_2879521_2878382

43. 3-Butyn-1-al:NAD+ oxidoreductase, EC 1.2.1.3, 1.1.1.70
   H2O + NAD + 3-Butyn-1-al ⇌ 2 H+ + NADH + 3-Butynoate  (cytosol)
   Genes: gnl_DSMZ_unitig_0_quiver_consensus_1021411_1022826 or gnl_DSMZ_unitig_0_quiver_consensus_1032980_1034398 or gnl_DSMZ_unitig_0_quiver_consensus_1567961_1566486 or gnl_DSMZ_unitig_0_quiver_consensus_2879809_2881311 or gnl_DSMZ_unitig_0_quiver_consensus_3071914_3070475

Subsystem: ethanol degradation II